A KEGG organism pathway
Organism: Streptococcus pneumoniae JJA (serotype 14) (Prokaryotes > Bacteria > Bacilli > Streptococcus) (part 4 of 4)
The steps and any description are KEGG's general ones. This genome's genes are matched to them by orthology.

Further reactions:
Maltose <=> D-Glucose. Amylose + n D-Glucose <=> n Maltose (R05196, EC 2.4.1.25). Catalysed by 4-alpha-glucanotransferase: malQ.
S-Adenosyl-L-homocysteine <=> S-Inosyl-L-homocysteine. S-Adenosyl-L-homocysteine + H2O <=> S-Inosyl-L-homocysteine + Ammonia (R00193, EC 3.5.4.28). Catalysed by 5-methylthioadenosine/S-adenosylhomocysteine deaminase: SPJ_1256.
Tetrahydrobiopterin <=> 7,8-Dihydrobiopterin. Tetrahydrobiopterin + NADP+ <=> 7,8-Dihydrobiopterin + NADPH + H+ (R11765, EC 1.5.1.3). Catalysed by dihydrofolate reductase: folA.
N-Acetylneuraminate <=> N-Acetyl-D-mannosamine. N-Acetylneuraminate <=> N-Acetyl-D-mannosamine + Pyruvate (R01811, EC 4.1.3.3). Catalysed by N-acetylneuraminate lyase: SPJ_1245, SPJ_1571.
Galactosylceramide <=> GM4. Galactosylceramide + N-Acetylneuraminate <=> GM4 + H2O (R04018, EC 3.2.1.18). Catalysed by sialidase-1: SPJ_1242, SPJ_1581, SPJ_1586.
Galactosylceramide <=> Sulfatide. Sulfatide + H2O <=> Galactosylceramide + Sulfate (R04856, EC 3.1.6.1). Catalysed by arylsulfatase: SPJ_1708.
Propanoate <=> Propanoyl phosphate. ATP + Propanoate <=> ADP + Propanoyl phosphate (R01353, EC 2.7.2.1). Catalysed by acetate kinase: ackA.
D-Galactosamine 6-phosphate <=> D-Tagatose 6-phosphate. D-Galactosamine 6-phosphate + H2O <=> D-Tagatose 6-phosphate + Ammonia (R08365, EC 3.5.99.-). Catalysed by D-galactosamine 6-phosphate deaminase/isomerase: SPJ_0095.
D-Tagatose 6-phosphate <=> D-Tagatose 1,6-bisphosphate. D-Tagatose 6-phosphate + ATP <=> D-Tagatose 1,6-bisphosphate + ADP (R03236, EC 2.7.1.11, 2.7.1.144). Catalysed by 6-phosphofructokinase 1: pfkA; tagatose 6-phosphate kinase: lacC (SPJ_1107).
D-Tagatose 1,6-bisphosphate <=> D-Glyceraldehyde 3-phosphate. D-Tagatose 1,6-bisphosphate <=> Glycerone phosphate + D-Glyceraldehyde 3-phosphate (R01069, EC 4.1.2.40). Catalysed by tagatose 1,6-diphosphate aldolase: lacD (SPJ_1106).
D-Tagatose 6-phosphate <=> D-Tagatose 1,6-bisphosphate. CTP + D-Tagatose 6-phosphate <=> CDP + D-Tagatose 1,6-bisphosphate (R03237, EC 2.7.1.11). Catalysed by 6-phosphofructokinase 1: pfkA.
D-Tagatose 6-phosphate <=> D-Tagatose 1,6-bisphosphate. UTP + D-Tagatose 6-phosphate <=> UDP + D-Tagatose 1,6-bisphosphate (R03238, EC 2.7.1.11). Catalysed by 6-phosphofructokinase 1: pfkA.
D-Tagatose 6-phosphate <=> D-Tagatose 1,6-bisphosphate. ITP + D-Tagatose 6-phosphate <=> IDP + D-Tagatose 1,6-bisphosphate (R03239, EC 2.7.1.11). Catalysed by 6-phosphofructokinase 1: pfkA.
myo-Inositol 4-phosphate <=> myo-Inositol. myo-Inositol 4-phosphate + H2O <=> myo-Inositol + Orthophosphate (R01186, EC 3.1.3.25). Catalysed by myo-inositol-1(or 4)-monophosphatase: SPJ_1302.
Glycerone <=> Glycerol. Glycerol + NAD+ <=> Glycerone + NADH + H+ (R01034, EC 1.1.1.6). Catalysed by glycerol dehydrogenase: SPJ_0265.
Agmatine <=> N-Carbamoylputrescine. Agmatine + H2O <=> N-Carbamoylputrescine + Ammonia (R01416, EC 3.5.3.12). Catalysed by agmatine deiminase: aguA (SPJ_0862).
N-Carbamoylputrescine <=> Putrescine. N-Carbamoylputrescine + H2O <=> Putrescine + CO2 + Ammonia (R01152, EC 3.5.1.53). Catalysed by N-carbamoylputrescine amidase: aguB (SPJ_0863).
Agmatine <=> N1-[(S)-3-amino-3-carboxypropyl]agmatine. N1-[(S)-3-amino-3-carboxypropyl]agmatine + NADP+ + H2O <=> Agmatine + L-Aspartate 4-semialdehyde + NADPH + H+ (R13291, EC 1.5.1.55). Catalysed by carboxyaminopropylagmatine dehydrogenase: lys (SPJ_0860).
N1-[(S)-3-amino-3-carboxypropyl]agmatine <=> N1-(3-Aminopropyl)agmatine. N1-[(S)-3-amino-3-carboxypropyl]agmatine <=> N1-(3-Aminopropyl)agmatine + CO2 (R13284, EC 4.1.1.127). Catalysed by carboxyaminopropylagmatine decarboxylase: nspC (SPJ_0861).
3,4-Dihydroxymandelaldehyde <=> 3,4-Dihydroxyphenylethyleneglycol. 3,4-Dihydroxyphenylethyleneglycol + NAD+ <=> 3,4-Dihydroxymandelaldehyde + NADH + H+ (R04880, EC 1.1.1.1). Catalysed by acetaldehyde dehydrogenase / alcohol dehydrogenase: SPJ_2031; alcohol dehydrogenase, propanol-preferring: SPJ_0293.
3'-Phosphoadenylyl sulfate <=> Adenylyl sulfate. 3'-Phosphoadenylyl sulfate + H2O <=> Adenylyl sulfate + Orthophosphate (R00508, EC 3.1.3.7). Catalysed by bifunctional oligoribonuclease and PAP phosphatase NrnA: SPJ_1214.
Lactose <=> alpha-D-Glucose + D-Galactose. Lactose + H2O <=> alpha-D-Glucose + D-Galactose (R01678, EC 3.2.1.23). Catalysed by beta-galactosidase: SPJ_0596.
Lactose <=> Lactose 6'-phosphate. Protein N(pi)-phospho-L-histidine + Lactose <=> Protein histidine + Lactose 6'-phosphate (R04393, EC 2.7.1.207). Catalysed by lactose PTS system EIIA component: SPJ_1104; lactose PTS system EIICB component: SPJ_1103.
Lactose 6'-phosphate <=> D-Galactose 6-phosphate. Lactose 6'-phosphate + H2O <=> beta-D-Glucose + D-Galactose 6-phosphate (R03256, EC 3.2.1.85). Catalysed by 6-phospho-beta-galactosidase: lacG (SPJ_1102).
D-Galactose 6-phosphate <=> D-Tagatose 6-phosphate (R03240, EC 5.3.1.26). Catalysed by galactose-6-phosphate isomerase: lacB (SPJ_1108), lacA (SPJ_1109).
Raffinose <=> Sucrose. Raffinose + H2O <=> D-Galactose + Sucrose (R01103, EC 3.2.1.22). Catalysed by alpha-galactosidase: SPJ_1807.
Raffinose <=> Melibiose. Raffinose + H2O <=> Melibiose + D-Fructose (R02410, EC 3.2.1.26). Catalysed by beta-fructofuranosidase: SPJ_1619, SPJ_1693.
Melibiose <=> D-Glucose. Melibiose + H2O <=> D-Galactose + D-Glucose (R01101, EC 3.2.1.22). Catalysed by alpha-galactosidase: SPJ_1807.
Stachyose <=> D-Gal alpha 1->6D-Gal alpha 1->6D-Glucose. Stachyose + H2O <=> D-Gal alpha 1->6D-Gal alpha 1->6D-Glucose + D-Fructose (R03635, EC 3.2.1.26). Catalysed by beta-fructofuranosidase: SPJ_1619, SPJ_1693.
D-Gal alpha 1->6D-Gal alpha 1->6D-Glucose <=> D-Galactose. D-Gal alpha 1->6D-Gal alpha 1->6D-Glucose + H2O <=> D-Galactose + Melibiose (R05549, EC 3.2.1.22). Catalysed by alpha-galactosidase: SPJ_1807.
Raffinose <=> Stachyose. Stachyose + H2O <=> Raffinose + D-Galactose (R03634, EC 3.2.1.22). Catalysed by alpha-galactosidase: SPJ_1807.
sn-Glycerol 3-phosphate <=> Glycerone phosphate. sn-Glycerol 3-phosphate + NAD+ <=> Glycerone phosphate + NADH + H+ (R00842, EC 1.1.1.94). Catalysed by glycerol-3-phosphate dehydrogenase (NAD(P)+): SPJ_2112.
sn-Glycerol 3-phosphate <=> Glycerone phosphate. sn-Glycerol 3-phosphate + NADP+ <=> Glycerone phosphate + NADPH + H+ (R00844, EC 1.1.1.94). Catalysed by glycerol-3-phosphate dehydrogenase (NAD(P)+): SPJ_2112.
sn-Glycerol 3-phosphate <=> Glycerone phosphate. sn-Glycerol 3-phosphate + Oxygen <=> Glycerone phosphate + Hydrogen peroxide (R00846, EC 1.1.3.21). Catalysed by alpha-glycerophosphate oxidase: SPJ_2212.
sn-Glycerol 3-phosphate <=> Glycerol. ATP + Glycerol <=> ADP + sn-Glycerol 3-phosphate (R00847, EC 2.7.1.30). Catalysed by glycerol kinase: glpK (SPJ_2213).
sn-Glycerol 3-phosphate <=> 1-Acyl-sn-glycerol 3-phosphate. Acyl phosphate + sn-Glycerol 3-phosphate <=> 1-Acyl-sn-glycerol 3-phosphate + Orthophosphate (R12241, EC 2.3.1.275). Catalysed by acyl phosphate:glycerol-3-phosphate acyltransferase: SPJ_0789.
1,2-Diacyl-sn-glycerol <=> 1,2-Diacyl-3-alpha-D-glucosyl-sn-glycerol. UDP-glucose + 1,2-Diacyl-sn-glycerol <=> UDP + 1,2-Diacyl-3-alpha-D-glucosyl-sn-glycerol (R10850, EC 2.4.1.337). Catalysed by 1,2-diacylglycerol 3-alpha-glucosyltransferase: SPJ_1014.
N-Acetyl-D-glucosamine 6-phosphate <=> D-Glucosamine 6-phosphate. N-Acetyl-D-glucosamine 6-phosphate + H2O <=> D-Glucosamine 6-phosphate + Acetate (R02059, EC 3.5.1.25). Catalysed by N-acetylglucosamine-6-phosphate deacetylase: nagA (SPJ_2062).
N-Acetyl-D-glucosamine 6-phosphate <=> N-Acetyl-D-mannosamine 6-phosphate (R02087, EC 5.1.3.9). Catalysed by N-acylglucosamine-6-phosphate 2-epimerase: SPJ_1246, SPJ_1579.
Lactosylceramide <=> Globotriaosylceramide. H2O + Globotriaosylceramide <=> D-Galactose + Lactosylceramide (R05961, EC 3.2.1.22). Catalysed by alpha-galactosidase: SPJ_1807.
Globotriaosylceramide <=> Globoside. H2O + Globoside <=> N-Acetyl-D-galactosamine + Globotriaosylceramide (R05963, EC 3.2.1.52). Catalysed by hexosaminidase: SPJ_0088, SPJ_2167.
GM3 <=> GM2. GM2 + H2O <=> GM3 + N-Acetyl-D-galactosamine (R06004, EC 3.2.1.52). Catalysed by hexosaminidase: SPJ_0088, SPJ_2167.
CDP-diacylglycerol <=> Phosphatidylglycerophosphate. CDP-diacylglycerol + sn-Glycerol 3-phosphate <=> CMP + Phosphatidylglycerophosphate (R01801, EC 2.7.8.5). Catalysed by CDP-diacylglycerol---glycerol-3-phosphate 3-phosphatidyltransferase: pgsA (SPJ_2248).
Phosphatidylglycerophosphate <=> Phosphatidylglycerol. Phosphatidylglycerophosphate + H2O <=> Phosphatidylglycerol + Orthophosphate (R02029, EC 3.1.3.27). Catalysed by phosphatidylglycerophosphatase: yqeG (SPJ_1646).
Cardiolipin <=> Phosphatidylglycerol. 2 Phosphatidylglycerol <=> Cardiolipin + Glycerol (R07390, EC 2.7.8.-). Catalysed by cardiolipin synthase A/B: SPJ_0211.
D-Glucose 6-phosphate <=> D-Glucose. ATP + D-Glucose <=> ADP + D-Glucose 6-phosphate (R00299, EC 2.7.1.2). Catalysed by glucokinase: SPJ_0619.
D-Glucose 6-phosphate <=> D-Fructose 6-phosphate (R00771, EC 5.3.1.9). Catalysed by glucose-6-phosphate isomerase: pgi.
Lactosylceramide <=> Glucosylceramide. Lactosylceramide + H2O <=> Glucosylceramide + D-Galactose (R03355, EC 3.2.1.23). Catalysed by beta-galactosidase: SPJ_0596.
Lactosylceramide sulfate <=> Gangliotriaosylceramide-II3 sulfate. Gangliotriaosylceramide-II3 sulfate + H2O <=> Lactosylceramide sulfate + N-Acetyl-D-galactosamine (R12963, EC 3.2.1.52). Catalysed by hexosaminidase: SPJ_0088, SPJ_2167.
Cys-Gly <=> Glycine + L-Cysteine. Cys-Gly + H2O <=> L-Cysteine + Glycine (R00899, EC 3.4.11.2). Catalysed by aminopeptidase N: SPJ_0742.
R-S-Cysteinylglycine <=> S-Substituted L-cysteine. R-S-Cysteinylglycine + H2O <=> S-Substituted L-cysteine + Glycine (R04951, EC 3.4.11.2). Catalysed by aminopeptidase N: SPJ_0742.
Glutathione disulfide <=> Glutathione. 2 Glutathione + NADP+ <=> Glutathione disulfide + NADPH + H+ (R00115, EC 1.8.1.7). Catalysed by glutathione reductase (NADPH): gor (SPJ_0726).
Glutathione disulfide <=> Glutathione. Hydrogen peroxide + 2 Glutathione <=> Glutathione disulfide + 2 H2O (R00274, EC 1.11.1.9). Catalysed by glutathione peroxidase: SPJ_0309.
L-Fucose <=> L-Fuculose (R03163, EC 5.3.1.25, 5.3.1.3). Catalysed by L-fucose/D-arabinose isomerase: fucI (SPJ_2184).
L-Fuculose 1-phosphate <=> Glycerone phosphate. L-Fuculose 1-phosphate <=> Glycerone phosphate + (S)-Lactaldehyde (R02262, EC 4.1.2.17). Catalysed by L-fuculose-phosphate aldolase: SPJ_2192.
4-Hydroxy-2-oxoglutarate <=> Glyoxylate. 4-Hydroxy-2-oxoglutarate <=> Pyruvate + Glyoxylate (R00470, EC 4.1.3.42). Catalysed by 2-dehydro-3-deoxyphosphogluconate aldolase / (4S)-4-hydroxy-2-oxoglutarate aldolase: SPJ_0312.
L-Asparagine <=> L-Aspartate. ATP + L-Aspartate + Ammonia <=> AMP + Diphosphate + L-Asparagine (R00483, EC 6.3.1.1). Catalysed by aspartate--ammonia ligase: asnA (SPJ_1964).
L-Asparagine <=> L-Aspartate. L-Asparagine + H2O <=> L-Aspartate + Ammonia (R00485, EC 3.5.1.1). Catalysed by L-asparaginase: SPJ_1991.
ITP <=> IMP. ITP + H2O <=> IMP + Diphosphate (R00720, EC 3.6.1.66). Catalysed by XTP/dITP diphosphohydrolase: SPJ_1785.
ITP <=> IDP. ATP + IDP <=> ADP + ITP (R00722, EC 2.7.4.6). Catalysed by nucleoside-diphosphate kinase: SPJ_1952.
Ethanol <=> Acetaldehyde. Ethanol + NAD+ <=> Acetaldehyde + NADH + H+ (R00754, EC 1.1.1.1). Catalysed by acetaldehyde dehydrogenase / alcohol dehydrogenase: SPJ_2031; alcohol dehydrogenase, propanol-preferring: SPJ_0293.
ADP-ribose <=> D-Ribose 5-phosphate. ADP-ribose + H2O <=> AMP + D-Ribose 5-phosphate (R01054, EC 3.6.1.13, 3.6.1.-). Catalysed by ADP-ribose diphosphatase: SPJ_0930.
Butanal <=> Butanoyl-CoA. Butanal + CoA + NAD+ <=> Butanoyl-CoA + NADH + H+ (R01172, EC 1.2.1.10). Catalysed by acetaldehyde dehydrogenase / alcohol dehydrogenase: SPJ_2031.
L-Asparagine <=> 2-Oxosuccinamate. L-Asparagine + 2-Oxo acid <=> 2-Oxosuccinamate + L-Amino acid (R01346, EC 2.6.1.14). Catalysed by asparagine---oxo-acid transaminase: SPJ_1448.
Deoxycytidine <=> dCMP. dCMP + H2O <=> Deoxycytidine + Orthophosphate (R01664, EC 3.1.3.-). Catalysed by pyrimidine 5'-nucleotidase: SPJ_1090.
(R)-S-Lactoylglutathione <=> (R)-Lactate. (R)-S-Lactoylglutathione + H2O <=> Glutathione + (R)-Lactate (R01736, EC 3.1.2.6). Catalysed by hydroxyacylglutathione hydrolase: SPJ_1541.
O-Acetyl-L-homoserine <=> L-Homoserine. Acetyl-CoA + L-Homoserine <=> CoA + O-Acetyl-L-homoserine (R01776, EC 2.3.1.31). Catalysed by homoserine O-succinyltransferase/O-acetyltransferase: metA.
O-Acetyl-L-homoserine <=> L-Homocysteine. O-Acetyl-L-homoserine + Thiosulfate + Thioredoxin + H+ <=> L-Homocysteine + Sulfite + Thioredoxin disulfide + Acetate (R02026). Catalysed by cystathionine gamma-synthase: SPJ_1429.
D-Mannitol 1-phosphate <=> D-Fructose 6-phosphate. D-Mannitol 1-phosphate + NAD+ <=> D-Fructose 6-phosphate + NADH + H+ (R00758, EC 1.1.1.17). Catalysed by mannitol-1-phosphate 5-dehydrogenase: SPJ_0386.
(S)-Lactaldehyde <=> Methylglyoxal. (S)-Lactaldehyde + NAD+ <=> Methylglyoxal + NADH + H+ (R10715, EC 1.1.1.6). Catalysed by glycerol dehydrogenase: SPJ_0265.
Nicotinamide-beta-riboside <=> Nicotinamide. Nicotinamide-beta-riboside + Orthophosphate <=> Nicotinamide + alpha-D-Ribose 1-phosphate (R02294, EC 2.4.2.1). Catalysed by purine-nucleoside phosphorylase: SPJ_0769; purine-nucleoside phosphorylase: deoD.
Nicotinamide D-ribonucleotide <=> NAD+. ATP + Nicotinamide D-ribonucleotide <=> Diphosphate + NAD+ (R00137, EC 2.7.7.18). Catalysed by nicotinate-nucleotide adenylyltransferase: nadD.
L-Rhamnulose <=> L-Rhamnulose 1-phosphate. ATP + L-Rhamnulose <=> ADP + L-Rhamnulose 1-phosphate (R03014, EC 2.7.1.5). Catalysed by rhamnulokinase: SPJ_2193.
Deoxycytidine <=> Deoxyuridine. Deoxycytidine + H2O <=> Deoxyuridine + Ammonia (R02485, EC 3.5.4.5). Catalysed by cytidine deaminase: cdd.
Deoxyuridine <=> dUMP. ATP + Deoxyuridine <=> ADP + dUMP (R02099, EC 2.7.1.21). Catalysed by thymidine kinase: tdk.
Deoxyuridine <=> dUMP. dUMP + H2O <=> Deoxyuridine + Orthophosphate (R02102, EC 3.1.3.-). Catalysed by pyrimidine 5'-nucleotidase: SPJ_1090.
Deoxyuridine <=> Uracil. Deoxyuridine + Orthophosphate <=> Uracil + 2-Deoxy-D-ribose 1-phosphate (R02484, EC 2.4.2.2, 2.4.2.1). Catalysed by pyrimidine-nucleoside phosphorylase: SPJ_0779; purine-nucleoside phosphorylase: SPJ_0769; purine-nucleoside phosphorylase: deoD.
(R)-S-Lactoylglutathione <=> Methylglyoxal. (R)-S-Lactoylglutathione <=> Glutathione + Methylglyoxal (R02530, EC 4.4.1.5). Catalysed by lactoylglutathione lyase: SPJ_0903.
Mannitol <=> D-Mannitol 1-phosphate. Protein N(pi)-phospho-L-histidine + Mannitol <=> Protein histidine + D-Mannitol 1-phosphate (R02704, EC 2.7.1.197). Catalysed by mannitol PTS system EIIA component: SPJ_0385; mannitol PTS system EIICBA or EIICB component: SPJ_0383.
beta-D-Fructose 6-phosphate <=> alpha-D-Glucose 6-phosphate. alpha-D-Glucose 6-phosphate <=> beta-D-Fructose 6-phosphate (R02740, EC 5.3.1.9). Catalysed by glucose-6-phosphate isomerase: pgi.
2-Deoxy-D-ribose 1-phosphate <=> 2-Deoxy-D-ribose 5-phosphate (R02749, EC 5.4.2.7). Catalysed by phosphopentomutase: deoB.
2-Deoxy-D-ribose 5-phosphate <=> D-Glyceraldehyde 3-phosphate. 2-Deoxy-D-ribose 5-phosphate <=> D-Glyceraldehyde 3-phosphate + Acetaldehyde (R01066, EC 4.1.2.4). Catalysed by deoxyribose-phosphate aldolase: deoC (SPJ_0780).
3-Oxoacyl-[acyl-carrier protein] <=> (3R)-3-Hydroxyacyl-[acyl-carrier protein]. (3R)-3-Hydroxyacyl-[acyl-carrier protein] + NADP+ <=> 3-Oxoacyl-[acyl-carrier protein] + NADPH + H+ (R02767, EC 1.1.1.100). Catalysed by 3-oxoacyl-[acyl-carrier protein] reductase: fabG, SPJ_0737.
(3R)-3-Hydroxyacyl-[acyl-carrier protein] <=> trans-2,3-Dehydroacyl-[acyl-carrier protein]. (3R)-3-Hydroxyacyl-[acyl-carrier protein] <=> trans-2,3-Dehydroacyl-[acyl-carrier protein] + H2O (R10208, EC 4.2.1.59). Catalysed by 3-hydroxyacyl-[acyl-carrier-protein] dehydratase: fabZ.
UDP-N-acetylmuramoyl-L-alanine <=> UDP-N-acetylmuramoyl-L-alanyl-D-glutamate. ATP + UDP-N-acetylmuramoyl-L-alanine + D-Glutamate <=> ADP + Orthophosphate + UDP-N-acetylmuramoyl-L-alanyl-D-glutamate (R02783, EC 6.3.2.9). Catalysed by UDP-N-acetylmuramoylalanine--D-glutamate ligase: murD (SPJ_0638).
UDP-N-acetylmuramoyl-L-alanyl-D-glutamate <=> UDP-N-acetylmuramoyl-L-alanyl-gamma-D-glutamyl-L-lysine. ATP + UDP-N-acetylmuramoyl-L-alanyl-D-glutamate + L-Lysine <=> ADP + Orthophosphate + UDP-N-acetylmuramoyl-L-alanyl-gamma-D-glutamyl-L-lysine (R02786, EC 6.3.2.7). Catalysed by UDP-N-acetylmuramoyl-L-alanyl-D-glutamate-L-lysine ligase: SPJ_1434.
UDP-N-acetylmuramoyl-L-alanyl-gamma-D-glutamyl-L-lysine <=> UDPMurNAc(oyl-L-Ala-D-gamma-Glu-L-Lys-D-Ala-D-Ala). ATP + UDP-N-acetylmuramoyl-L-alanyl-gamma-D-glutamyl-L-lysine + D-Alanyl-D-alanine <=> ADP + Orthophosphate + UDPMurNAc(oyl-L-Ala-D-gamma-Glu-L-Lys-D-Ala-D-Ala) (R04573, EC 6.3.2.10). Catalysed by UDP-N-acetylmuramoyl-tripeptide--D-alanyl-D-alanine ligase: SPJ_1565.
UDPMurNAc(oyl-L-Ala-D-gamma-Glu-L-Lys-D-Ala-D-Ala) <=> MurAc(oyl-L-Ala-D-gamma-Glu-L-Lys-D-Ala-D-Ala)-diphospho-undecaprenol. UDPMurNAc(oyl-L-Ala-D-gamma-Glu-L-Lys-D-Ala-D-Ala) + di-trans,poly-cis-Undecaprenyl phosphate <=> UMP + MurAc(oyl-L-Ala-D-gamma-Glu-L-Lys-D-Ala-D-Ala)-diphospho-undecaprenol (R05629, EC 2.7.8.13). Catalysed by phospho-N-acetylmuramoyl-pentapeptide-transferase: mraY.
MurAc(oyl-L-Ala-D-gamma-Glu-L-Lys-D-Ala-D-Ala)-diphospho-undecaprenol <=> Undecaprenyl-diphospho-N-acetylmuramoyl-(N-acetylglucosamine)-L-alanyl-gamma-D-glutamyl-L-lysyl-D-alanyl-D-alanine. MurAc(oyl-L-Ala-D-gamma-Glu-L-Lys-D-Ala-D-Ala)-diphospho-undecaprenol + UDP-N-acetyl-alpha-D-glucosamine <=> Undecaprenyl-diphospho-N-acetylmuramoyl-(N-acetylglucosamine)-L-alanyl-gamma-D-glutamyl-L-lysyl-D-alanyl-D-alanine + UDP (R05662, EC 2.4.1.227). Catalysed by UDP-N-acetylglucosamine--N-acetylmuramyl-(pentapeptide) pyrophosphoryl-undecaprenol N-acetylglucosamine transferase: SPJ_0639.
Undecaprenyl-diphospho-N-acetylmuramoyl-(N-acetylglucosamine)-L-alanyl-gamma-D-glutamyl-L-lysyl-D-alanyl-D-alanine <=> Undecaprenyl-diphospho-N-acetylmuramoyl-(N-acetylglucosamine)-L-alanyl-D-isoglutaminyl-L-lysyl-D-alanyl-D-alanine. ATP + Undecaprenyl-diphospho-N-acetylmuramoyl-(N-acetylglucosamine)-L-alanyl-gamma-D-glutamyl-L-lysyl-D-alanyl-D-alanine + Ammonia <=> ADP + Orthophosphate + Undecaprenyl-diphospho-N-acetylmuramoyl-(N-acetylglucosamine)-L-alanyl-D-isoglutaminyl-L-lysyl-D-alanyl-D-alanine (R05030, EC 6.3.5.13). Catalysed by lipid II isoglutaminyl synthase (glutamine-hydrolysing): SPJ_1495; lipid II isoglutaminyl synthase (glutamine-hydrolysing): SPJ_1494.
Undecaprenyl-diphospho-N-acetylmuramoyl-(N-acetylglucosamine)-L-alanyl-gamma-D-glutamyl-L-lysyl-D-alanyl-D-alanine <=> Undecaprenyl-diphospho-N-acetylmuramoyl-(N-acetylglucosamine)-L-alanyl-gamma-D-glutamyl-L-lysyl-(L-alanyl)-D-alanyl-D-alanine. L-Alanyl-tRNA + Undecaprenyl-diphospho-N-acetylmuramoyl-(N-acetylglucosamine)-L-alanyl-gamma-D-glutamyl-L-lysyl-D-alanyl-D-alanine <=> tRNA(Ala) + Undecaprenyl-diphospho-N-acetylmuramoyl-(N-acetylglucosamine)-L-alanyl-gamma-D-glutamyl-L-lysyl-(L-alanyl)-D-alanyl-D-alanine (R08779, EC 2.3.2.10). Catalysed by serine/alanine adding enzyme: SPJ_0566.
Undecaprenyl-diphospho-N-acetylmuramoyl-(N-acetylglucosamine)-L-alanyl-gamma-D-glutamyl-L-lysyl-(L-alanyl)-D-alanyl-D-alanine <=> Undecaprenyl-diphospho-N-acetylmuramoyl-(N-acetylglucosamine)-L-alanyl-gamma-D-glutamyl-L-lysyl-(L-alanyl-L-alanyl)-D-alanyl-D-alanine. L-Alanyl-tRNA + Undecaprenyl-diphospho-N-acetylmuramoyl-(N-acetylglucosamine)-L-alanyl-gamma-D-glutamyl-L-lysyl-(L-alanyl)-D-alanyl-D-alanine <=> tRNA(Ala) + Undecaprenyl-diphospho-N-acetylmuramoyl-(N-acetylglucosamine)-L-alanyl-gamma-D-glutamyl-L-lysyl-(L-alanyl-L-alanyl)-D-alanyl-D-alanine (R08780, EC 2.3.2.-). Catalysed by alanine adding enzyme: SPJ_0567.
XTP <=> Xanthosine 5'-phosphate. XTP + H2O <=> Xanthosine 5'-phosphate + Diphosphate (R02720, EC 3.6.1.66). Catalysed by XTP/dITP diphosphohydrolase: SPJ_1785.
Pantetheine <=> Pantetheine 4'-phosphate. ATP + Pantetheine <=> ADP + Pantetheine 4'-phosphate (R02971, EC 2.7.1.33). Catalysed by type I pantothenate kinase: coaA.
3-Mercaptolactate <=> Mercaptopyruvate. 3-Mercaptolactate + NAD+ <=> Mercaptopyruvate + NADH + H+ (R03104, EC 1.1.1.27). Catalysed by L-lactate dehydrogenase: SPJ_1135.
UDP-N-acetylmuramoyl-L-alanine <=> UDP-N-acetylmuramate. ATP + UDP-N-acetylmuramate + L-Alanine <=> ADP + Orthophosphate + UDP-N-acetylmuramoyl-L-alanine (R03193, EC 6.3.2.8). Catalysed by UDP-N-acetylmuramate--alanine ligase: murC (SPJ_1424).
O-Acetyl-L-homoserine <=> L-Cystathionine. O-Acetyl-L-homoserine + L-Cysteine <=> L-Cystathionine + Acetate (R03217, EC 2.5.1.48). Catalysed by cystathionine gamma-synthase: SPJ_1429.
Carbamate <=> Carbamoyl phosphate. ATP + Carbamate <=> ADP + Carbamoyl phosphate (R01395, EC 2.7.2.2, 6.3.5.5). Catalysed by carbamate kinase: arcC; carbamoyl-phosphate synthase large subunit: carB; carbamoyl-phosphate synthase small subunit: carA.
L-Selenocysteine <=> L-Alanine + Hydrogen selenide. L-Selenocysteine + Reduced acceptor <=> Hydrogen selenide + L-Alanine + Acceptor (R03599, EC 4.4.1.16). Catalysed by cysteine desulfurase / selenocysteine lyase: SPJ_0810.
Glutaminyl-tRNA <=> L-Glutamyl-tRNA(Gln). Glutaminyl-tRNA + L-Glutamate + Orthophosphate + ADP <=> L-Glutamyl-tRNA(Gln) + L-Glutamine + ATP + H2O (R03905, EC 6.3.5.7). Catalysed by aspartyl-tRNA(Asn)/glutamyl-tRNA(Gln) amidotransferase subunit A: SPJ_0421; aspartyl-tRNA(Asn)/glutamyl-tRNA(Gln) amidotransferase subunit B: SPJ_0420; aspartyl-tRNA(Asn)/glutamyl-tRNA(Gln) amidotransferase subunit C: gatC (SPJ_0422).
L-Glutamyl-tRNA(Gln) <=> L-Glutamate. ATP + L-Glutamate + tRNA(Gln) <=> AMP + Diphosphate + L-Glutamyl-tRNA(Gln) (R03651, EC 6.1.1.24). Catalysed by nondiscriminating glutamyl-tRNA synthetase: gltX.
Globoside <=> alpha-D-Galactosyl-(1->4)-beta-D-galactosyl-(1->4)-beta-D-glucosyl-(1<->1)-ceramide. alpha-D-Galactosyl-(1->4)-beta-D-galactosyl-(1->4)-beta-D-glucosyl-(1<->1)-ceramide + N-Acetyl-D-galactosamine <=> Globoside + H2O (R04184, EC 3.2.1.52). Catalysed by hexosaminidase: SPJ_0088, SPJ_2167.
alpha-D-Galactosyl-(1->4)-beta-D-galactosyl-(1->4)-beta-D-glucosyl-(1<->1)-ceramide <=> Lactosylceramide. alpha-D-Galactosyl-(1->4)-beta-D-galactosyl-(1->4)-beta-D-glucosyl-(1<->1)-ceramide + H2O <=> D-Galactose + Lactosylceramide (R03618, EC 3.2.1.22). Catalysed by alpha-galactosidase: SPJ_1807.
N-Acetyl-D-galactosaminyl-(N-acetylneuraminyl)-D-galactosyl-D-glucosylceramide <=> GM3. N-Acetyl-D-galactosaminyl-(N-acetylneuraminyl)-D-galactosyl-D-glucosylceramide + H2O <=> GM3 + N-Acetyl-D-galactosamine (R04586, EC 3.2.1.52). Catalysed by hexosaminidase: SPJ_0088, SPJ_2167.
GM3 <=> Lactosylceramide. Lactosylceramide + N-Acetylneuraminate <=> GM3 + H2O (R03491, EC 3.2.1.18). Catalysed by sialidase-1: SPJ_1242, SPJ_1581, SPJ_1586.
L-Selenocysteine <=> L-Selenocystathionine. O-Phosphorylhomoserine + L-Selenocysteine <=> L-Selenocystathionine + Orthophosphate (R04944, EC 2.5.1.48). Catalysed by cystathionine gamma-synthase: SPJ_1429.
L-Selenocystathionine <=> Selenohomocysteine. L-Selenocystathionine + H2O <=> Selenohomocysteine + Ammonia + Pyruvate (R04941, EC 4.4.1.13). Catalysed by cysteine-S-conjugate beta-lyase: SPJ_1428.
Selenohomocysteine <=> L-Selenomethionine. Selenohomocysteine + 5-Methyltetrahydropteroyltri-L-glutamate <=> L-Selenomethionine + Tetrahydropteroyltri-L-glutamate (R09365, EC 2.1.1.14). Catalysed by 5-methyltetrahydropteroyltriglutamate--homocysteine methyltransferase: metE.
L-Selenomethionine <=> Selenomethionyl-tRNA(Met). ATP + L-Selenomethionine + tRNA(Met) <=> AMP + Diphosphate + Selenomethionyl-tRNA(Met) (R04773, EC 6.1.1.10). Catalysed by methionyl-tRNA synthetase: metG (SPJ_0730).
L-Selenocysteine <=> L-Selenocystathionine. O-Succinyl-L-homoserine + L-Selenocysteine <=> L-Selenocystathionine + Succinate (R04946, EC 2.5.1.48). Catalysed by cystathionine gamma-synthase: SPJ_1429.
GA2 <=> Lactosylceramide. GA2 + H2O <=> Lactosylceramide + N-Acetyl-D-galactosamine (R03492, EC 3.2.1.52). Catalysed by hexosaminidase: SPJ_0088, SPJ_2167.
trans-3-Chloroallyl aldehyde <=> trans-3-Chloro-2-propene-1-ol. trans-3-Chloro-2-propene-1-ol + NAD+ <=> trans-3-Chloroallyl aldehyde + NADH + H+ (R05233, EC 1.1.1.1). Catalysed by acetaldehyde dehydrogenase / alcohol dehydrogenase: SPJ_2031; alcohol dehydrogenase, propanol-preferring: SPJ_0293.
cis-3-Chloroallyl aldehyde <=> cis-3-Chloro-2-propene-1-ol. cis-3-Chloro-2-propene-1-ol + NAD+ <=> cis-3-Chloroallyl aldehyde + NADH + H+ (R05234, EC 1.1.1.1). Catalysed by acetaldehyde dehydrogenase / alcohol dehydrogenase: SPJ_2031; alcohol dehydrogenase, propanol-preferring: SPJ_0293.
4-Chlorocatechol <=> 5-Chloro-2-hydroxymuconic semialdehyde. 4-Chlorocatechol + Oxygen <=> 5-Chloro-2-hydroxymuconic semialdehyde (R05406, EC 1.13.11.2). Catalysed by catechol 2,3-dioxygenase: SPJ_0097.
(R)-Lipoate <=> Lipoyl-AMP. ATP + (R)-Lipoate <=> Diphosphate + Lipoyl-AMP (R07770, EC 6.3.1.20). Catalysed by lipoate---protein ligase: SPJ_1079.
N-Acetyl-D-galactosamine <=> N-Acetyl-D-galactosamine 6-phosphate. N-Acetyl-D-galactosamine + Protein N(pi)-phospho-L-histidine <=> N-Acetyl-D-galactosamine 6-phosphate + Protein histidine (R08366, EC 2.7.1.-). Catalysed by N-acetylgalactosamine PTS system EIIA component: SPJ_0316; N-acetylgalactosamine PTS system EIIB component: SPJ_0318; N-acetylgalactosamine PTS system EIIC component: SPJ_0319; N-acetylgalactosamine PTS system EIID component: SPJ_0320.
D-Galactosamine <=> D-Galactosamine 6-phosphate. D-Galactosamine + Protein N(pi)-phospho-L-histidine <=> D-Galactosamine 6-phosphate + Protein histidine (R08367, EC 2.7.1.-). Catalysed by N-acetylgalactosamine PTS system EIIA component: SPJ_0316.
Maltose 6'-phosphate <=> Maltose. Maltose 6'-phosphate + H2O <=> Maltose + Orthophosphate (R10486, EC 3.1.3.90). Catalysed by maltose 6'-phosphate phosphatase: SPJ_0697.
Propan-2-ol <=> Acetone. Propan-2-ol + NAD+ <=> Acetone + NADH + H+ (R10703, EC 1.1.1.-). Catalysed by alcohol dehydrogenase: SPJ_2061.
Propane-1,2-diol <=> Hydroxyacetone. Propane-1,2-diol + NAD+ <=> Hydroxyacetone + NADH + H+ (R10717, EC 1.1.1.6). Catalysed by glycerol dehydrogenase: SPJ_0265.
L-Allothreonine <=> L-2-Amino-3-oxobutanoic acid. L-Allothreonine + NADP+ <=> L-2-Amino-3-oxobutanoic acid + NADPH + H+ (R10851, EC 1.1.1.381). Catalysed by 3-hydroxy acid dehydrogenase / malonic semialdehyde reductase: SPJ_1904.
(S)-2-Aminobutanoate <=> 2-Oxobutanoate. (S)-2-Aminobutanoate + 2-Oxoglutarate <=> 2-Oxobutanoate + L-Glutamate (R10991, EC 2.6.1.42). Catalysed by branched-chain amino acid aminotransferase: ilvE.
(R)-Lipoate <=> Enzyme N6-(lipoyl)lysine. ATP + (R)-Lipoate + [Lipoyl-carrier protein]-L-lysine <=> Protein N6-(lipoyl)lysine + AMP + Diphosphate (R11143, EC 6.3.1.20). Catalysed by lipoate---protein ligase: SPJ_1079.
Acyl-[acyl-carrier protein] <=> Acyl phosphate. Acyl-[acyl-carrier protein] + Orthophosphate <=> Acyl phosphate + Acyl-carrier protein (R12240, EC 2.3.1.274). Catalysed by phosphate acyltransferase: plsX (SPJ_0061).
(R)-Lipoate <=> Lipoylprotein. ATP + (R)-Lipoate + Glycine cleavage system H <=> Lipoylprotein + AMP + Diphosphate (R12433, EC 6.3.1.20). Catalysed by lipoate---protein ligase: SPJ_1079.
Dihydrolipoate <=> Dihydrolipoyl-AMP. ATP + Dihydrolipoate <=> Dihydrolipoyl-AMP + Diphosphate (R12434). Catalysed by lipoate---protein ligase: SPJ_1079.
Acyl-[acyl-carrier protein] + Malonyl-[acyl-carrier protein] <=> 3-Oxoacyl-[acyl-carrier protein] + CO2 + Acyl-carrier protein (R02768, EC 2.3.1.179). Catalysed by 3-oxoacyl-[acyl-carrier-protein] synthase II: fabF.

Other genes on the map:
SPJ_1568: penicillin-binding protein 2B [K00687]
SPJ_1239: conserved hypothetical protein [K02107]
atpB (SPJ_1415): ATP synthase F0, A subunit [K02108]
atpF (SPJ_1414): ATP synthase F0, B subunit [K02109]
SPJ_1416: conserved domain protein [K02110]
atpA (SPJ_1412): ATP synthase F1, alpha subunit [K02111; EC 7.1.2.2, 7.2.2.1]
atpD (SPJ_1410): ATP synthase F1, beta subunit [K02112; EC 7.1.2.2, 7.2.2.1]
atpH (SPJ_1413): ATP synthase F1, delta subunit [K02113]
atpC (SPJ_1409): ATP synthase F1, epsilon subunit [K02114]
atpG (SPJ_1411): ATP synthase F1, gamma subunit [K02115]
SPJ_1233: V-type ATP synthase alpha chain (V-type ATPase subunitA) [K02117; EC 7.1.2.2, 7.2.2.1]
SPJ_1232: V-type ATP synthase beta chain (V-type ATPase subunitB) [K02118]
SPJ_1235: ATP synthase (C/AC39) subunit [K02119]
SPJ_1231: V-type ATPase, D subunit [K02120]
SPJ_1236: V-type sodium ATP synthase, subunit E [K02121]
SPJ_1234: ATP synthase (F/14-kDa) subunit [K02122]
SPJ_1238: ATP synthase subunit I [K02123]
SPJ_1237: V-type sodium ATP synthase subunit K (Na(+)-translocating ATPase subunit K) (Sodium ATPase proteolipid component) [K02124]
SPJ_2191: fucose operon FucU protein [K02431; EC 5.1.3.29]
SPJ_1314: glucosamine-6-phosphate deaminase (glucosamine-6-phosphate isomerase) (gnpda) (glcn6p deaminase) [K02564; EC 3.5.99.6]
SPJ_2119: penicillin-binding protein 1B [K03693]
SPJ_0355: penicillin-binding protein 1A [K05366; EC 2.4.99.28, 3.4.16.4]
SPJ_0813: penicillin-binding protein 3 [K07258; EC 3.4.16.4]
SPJ_0581: D-alanyl-D-alanine carboxypeptidase [K07260; EC 3.4.17.14]
SPJ_2018: penicillin-binding protein 2A [K12555; EC 2.4.99.28, 3.4.16.4]
SPJ_0329: penicillin binding protein 2x [K12556]

This pathway is Metabolic pathways - Streptococcus pneumoniae JJA (serotype 14).
KEGG pathway sjj01100

Modules complete in this genome:
Valine/isoleucine biosynthesis, pyruvate => valine / 2-oxobutanoate => isoleucine (M00019)
Cysteine biosynthesis, serine => cysteine (M00021)
Tryptophan biosynthesis, chorismate => tryptophan (M00023)
Riboflavin biosynthesis, plants and bacteria, GTP => riboflavin/FMN/FAD (M00125)
C10-C20 isoprenoid biosynthesis, bacteria (M00364)
De novo purine biosynthesis, PRPP + glutamine => IMP (M00048)
Adenine ribonucleotide biosynthesis, IMP => ADP,ATP (M00049)
Guanine ribonucleotide biosynthesis, IMP => GDP,GTP (M00050)
Pyrimidine ribonucleotide biosynthesis, UMP => UDP/UTP,CDP/CTP (M00052)
Deoxyribonucleotide biosynthesis, ADP/GDP/CDP/UDP => dATP/dGTP/dCTP/dUTP (M00053)
C1-unit interconversion, prokaryotes (M00140)
Glycolysis, core module involving three-carbon compounds (M00002)
PRPP biosynthesis, ribose-5P => PRPP (M00005)
Pentose phosphate pathway, oxidative phase, glucose-6P => ribulose-5P (M00006)
Glycolysis (Embden-Meyerhof pathway), glucose => pyruvate (M00001)
Proline biosynthesis, glutamate => proline (M00015)
Methionine biosynthesis, aspartate => homoserine => methionine (M00017)
Threonine biosynthesis, aspartate => homoserine => threonine (M00018)
Coenzyme A biosynthesis, pantothenate => CoA (M00120)
UDP-Glc biosynthesis, Glc => UDP-Glc (M00549)
Ascorbate degradation, ascorbate => D-xylulose-5P (M00550)
Galactose degradation, Leloir pathway, galactose => alpha-D-glucose-1P (M00632)
UDP-Gal biosynthesis, Gal => UDP-Gal (M00554)
Isoleucine biosynthesis, threonine => 2-oxobutanoate => isoleucine (M00570)
F-type ATPase, prokaryotes and chloroplasts (M00157)
V/A-type ATPase, prokaryotes (M00159)
Phosphate acetyltransferase-acetate kinase pathway, acetyl-CoA => acetate (M00579)
Fatty acid biosynthesis, initiation (M00082)
Fatty acid biosynthesis, elongation (M00083)
Pyruvate oxidation, pyruvate => acetyl-CoA (M00307)
Glycogen degradation, glycogen => glucose-6P (M00855)
Glycogen biosynthesis, glucose-1P => glycogen/starch (M00854)
Pyrimidine deoxyribonucleotide biosynthesis, UDP => dTTP (M00938)
UDP-GlcNAc biosynthesis, prokaryotes, Fru-6P => UDP-GlcNAc (M00909)
Pyridoxal phosphate biosynthesis, R5P + glyceraldehyde-3P + glutamine => pyridoxal-P (M00916)
Thiamine salvage pathway, HMP/HET => TMP (M00899)
UDP-MurNAc biosynthesis, Fru-6P => UDP-MurNAc (M00995)
UDP-D-FucNAc4N biosynthesis, UDP-GlcNAc => UDP-D-FucNAc4N (M01037)

Related pathways:
Glycolysis / Gluconeogenesis; Citrate cycle (TCA cycle); Pentose phosphate pathway; Pentose and glucuronate interconversions; Fructose and mannose metabolism; Galactose metabolism; Ascorbate and aldarate metabolism; Fatty acid biosynthesis; Oxidative phosphorylation; Arginine biosynthesis; Purine metabolism; Pyrimidine metabolism; Alanine, aspartate and glutamate metabolism; Glycine, serine and threonine metabolism; Monobactam biosynthesis; Cysteine and methionine metabolism; Valine, leucine and isoleucine degradation; Valine, leucine and isoleucine biosynthesis; Lysine biosynthesis; Arginine and proline metabolism; Carbapenem biosynthesis; Benzoate degradation; Phenylalanine, tyrosine and tryptophan biosynthesis; Taurine and hypotaurine metabolism; Selenocompound metabolism; Cyanoamino acid metabolism; D-Amino acid metabolism; Glutathione metabolism; Starch and sucrose metabolism; Other glycan degradation; Amino sugar and nucleotide sugar metabolism; Streptomycin biosynthesis; O-Antigen nucleotide sugar biosynthesis; Exopolysaccharide biosynthesis; Peptidoglycan biosynthesis; Teichoic acid biosynthesis; Glycerolipid metabolism; Inositol phosphate metabolism; Glycerophospholipid metabolism; Sphingolipid metabolism; Pyruvate metabolism; Xylene degradation; Chloroalkane and chloroalkene degradation; Naphthalene degradation; Glyoxylate and dicarboxylate metabolism; Propanoate metabolism; Butanoate metabolism; C5-Branched dibasic acid metabolism; One carbon pool by folate; Methane metabolism; Carbon fixation by Calvin cycle; Other carbon fixation pathways; Thiamine metabolism; Riboflavin metabolism; Vitamin B6 metabolism; Nicotinate and nicotinamide metabolism; Pantothenate and CoA biosynthesis; Biotin metabolism; Lipoic acid metabolism; Folate biosynthesis; Porphyrin metabolism; Terpenoid backbone biosynthesis; Nitrogen metabolism; Sulfur metabolism
